Ubiquinone and other terpenoid-quinone biosynthesis in Escherichia coli O104 H4 str 11 02093
Subsystem of AGORA2 Escherichia coli O104 H4 str 11 02093, a genome-scale metabolic model of Escherichia coli O104 H4 str 11 02093, version 2.01. It holds 29 reactions and 18 genes.

1. oxidoreductase (2OMMBOX), EC 1.14.13.-
   2-Octaprenyl-3-methyl-6-methoxy-1,4-benzoquinone + NADPH + O2 → H2O + NADP+ + 2-Octaprenyl-3-methyl-5-hydroxy-6-methoxy-1,4-benzoquinone  (cytosol)
   Genes: 1240771.3.2922_16.peg

2. 3-demethylubiquinone-9 3-o-methyltransferase (DMQMT2), EC 2.1.1.64
   S-Adenosyl-L-methionine + 2-Octaprenyl-3-methyl-5-hydroxy-6-methoxy-1,4-benzoquinone ⇌ S-Adenosyl-L-homocysteine + Ubiquinone-8  (cytosol)
   Genes: 1240771.3.4659_11.peg or 1240771.3.4659_11.peg

3. S-adenosylmethione,2-demthylmenaquinone methyltransferase (menaquinone 7) (AMMQT72)
   S-Adenosyl-L-homocysteine + Menaquinol 7 + NADP+ → 2-Demethylmenaquinone 7 + S-Adenosyl-L-methionine + NADPH  (cytosol)

4. 1,4-dihydroxy-2-naphthoate polyprenyltransferase (DHNAOT7), EC 2.5.1.74
   2-Demethylmenaquinone 7 + CO2 + NADH + Diphosphate → 1,4-Dihydroxy-2-naphthoate + all-trans-Heptaprenyl diphosphate + NAD+  (cytosol)

5. 1,4-dihydroxy-2-naphthoate octaprenyltransferase (EC 2.5.1.74) (DHNAOPT)
   1,4-Dihydroxy-2-naphthoate + Phytyl diphosphate ⇌ CO2 + Demethylphylloquinone + H+ + Diphosphate  (cytosol)
   Genes: WP_001307494.1

6. 1,4-dihydroxy-2-naphthoate octaprenyltransferase (DHNAOT)
   1,4-Dihydroxy-2-naphthoate + all-trans-Octaprenyl diphosphate → 2-Demethylmenaquinone 8 + CO2 + H+ + Diphosphate  (cytosol)
   Genes: 1240771.3.1407.peg

7. S-adenosylmethione:2-demthylmenaquinone methyltransferase (menaquinone 8) (AMMQT8r)
   2-Demethylmenaquinone 8 + S-Adenosyl-L-methionine ⇌ S-Adenosyl-L-homocysteine + H+ + Menaquinone 8  (cytosol)
   Genes: 1240771.3.1307.peg

8. 1,4-dihydroxy-2-naphthoate octaprenyltransferase (DHNAOT4), EC 2.5.1.74
   1,4-Dihydroxy-2-naphthoate + H+ + all-trans-Octaprenyl diphosphate → 2-Demethylmenaquinol 8 + CO2 + Diphosphate  (cytosol)
   Genes: WP_001307494.1

9. S-adenosylmethione:2-demthylmenaquinole methyltransferase (menaquinone 8) (AMMQLT8), EC 2.1.1.163
   2-Demethylmenaquinol 8 + S-Adenosyl-L-methionine → S-Adenosyl-L-homocysteine + H+ + Menaquinol 8  (cytosol)

10. 3-Dimethylubiquinonol 3-methyltransferase (DMQMT), EC 2.1.1.64
   2-Octaprenyl-3-methyl-5-hydroxy-6-methoxy-1,4-benzoquinol + S-Adenosyl-L-methionine → S-Adenosyl-L-homocysteine + H+ + Ubiquinol-8  (cytosol)

11. 2-octaprenyl-6-hydroxyphenol methylase (OHPHM), EC 2.1.1.222, 2.1.1.64
   2-Octaprenyl-6-hydroxyphenol + S-Adenosyl-L-methionine → 2-Octaprenyl-6-methoxyphenol + S-Adenosyl-L-homocysteine + H+  (cytosol)
   Genes: 1240771.3.4659_11.peg or 1240771.3.4659_11.peg

12. 2-octaprenyl-6-methoxyphenol hydroxylase (2OMPHH), EC 1.14.13.-
   2-Octaprenyl-6-methoxyphenol + O2 → 2-Octaprenyl-6-methoxy-1,4-benzoquinone + H2O  (cytosol)
   Genes: 1240771.3.5370.peg

13. 2-octaprenyl-6-methoxyphenol hydroxylase (anaerobic) (OMPHHX3), EC 1.14.13.-
   2-Octaprenyl-6-methoxyphenol + 2 ATP + 3 H2O + NAD+ → 2-Octaprenyl-6-methoxy-1,4-benzoquinol + 2 ADP + 3 H+ + NADH + 2 phosphate  (cytosol)

14. 2-Octaprenyl-6-methoxy-benzoquinol methylase (OMBZLM), EC 2.1.1.201
   2-Octaprenyl-6-methoxy-1,4-benzoquinol + S-Adenosyl-L-methionine → 2-Octaprenyl-3-methyl-6-methoxy- 1,4-benzoquinol + S-Adenosyl-L-homocysteine + H+  (cytosol)

15. 2-Octaprenyl-3-methyl-6-methoxy-1,4-benzoquinol hydroxylase (anaerobic) (OMMBLHX3), EC 1.14.13.-
   2-Octaprenyl-3-methyl-6-methoxy- 1,4-benzoquinol + 2 ATP + 3 H2O + NAD+ → 2-Octaprenyl-3-methyl-5-hydroxy-6-methoxy-1,4-benzoquinol + 2 ADP + 3 H+ + NADH + 2 phosphate  (cytosol)

16. Chorismate pyruvate lyase (CHRPL), EC 4.1.3.40
   chorismate → 4-hydroxybenzoate + Pyruvate  (cytosol)
   Genes: 1240771.3.1524_1.peg

17. Hydroxybenzoate octaprenyltransferase (HBZOPT), EC 2.5.1.39
   4-hydroxybenzoate + all-trans-Octaprenyl diphosphate → 3-Octaprenyl-4-hydroxybenzoate + Diphosphate  (cytosol)
   Genes: 1240771.3.1525_4.peg

18. Octaprenyl-hydroxybenzoate decarboxylase (OPHBDC), EC 4.1.1.-
   3-Octaprenyl-4-hydroxybenzoate + H+ → 2-Octaprenylphenol + CO2  (cytosol)
   Genes: 1240771.3.1315_6.peg

19. R04987 (NOPHMO), EC 1.14.13.-
   2-Octaprenylphenol + H+ + NADPH + O2 → 2-Octaprenyl-6-hydroxyphenol + H2O + NADP+  (cytosol)
   Genes: 1240771.3.5369.peg

20. 2-Octaprenylphenol hydroxylase (anaerobic) (OPHHX3)
   2-Octaprenylphenol + 2 ATP + 3 H2O + NAD+ → 2-Octaprenyl-6-hydroxyphenol + 2 ADP + 3 H+ + NADH + 2 phosphate  (cytosol)

21. 2 succinyl 6 hydroxy 2 4 cyclohexadiene 1 carboxylate synthase (2S6HCC), EC 4.2.99.20, 2.2.1.9
   2-Oxoglutarate + H+ + Isochorismate ⇌ 2-Succinyl-6-hydroxy-2,4-cyclohexadiene-1-carboxylate + CO2 + Pyruvate  (cytosol)

22. O-succinylbenzoate-CoA synthase (SUCBZS), EC 4.2.1.-
   2-Succinyl-6-hydroxy-2,4-cyclohexadiene-1-carboxylate → H2O + o-Succinylbenzoate  (cytosol)
   Genes: 1240771.3.4688.peg

23. o-succinylbenzoate-CoA ligase (SUCBZL), EC 6.2.1.26
   ATP + CoA + o-Succinylbenzoate → AMP + Diphosphate + O-Succinylbenzoyl-CoA  (cytosol)
   Genes: 1240771.3.4687.peg

24. 1,4-dihydroxy-2-naphthoyl-CoA synthase (DHNAS)
   H+ + O-Succinylbenzoyl-CoA → 1,4-Dihydroxy-2-naphthoyl-CoA + H2O  (cytosol)
   Genes: BAE58_RS23575

25. 1,4-dihydroxy-2-naphthoyl-CoA hydrolase (NCOAH)
   1,4-Dihydroxy-2-naphthoyl-CoA + H2O → CoA + 1,4-Dihydroxy-2-naphthoate + H+  (cytosol)
   Genes: 1240771.3.3762.peg

26. naphthoate synthase (NPHS), EC 4.1.3.36
   O-Succinylbenzoyl-CoA → CoA + 1,4-Dihydroxy-2-naphthoate  (cytosol)
   Genes: 1240771.3.4689.peg

27. isochorismate synthase (ICHORS), EC 5.4.99.6
   chorismate ⇌ Isochorismate  (cytosol)
   Genes: 1240771.3.4692.peg

28. 2-succinyl-5-enolpyruvyl-6-hydroxy-3-cyclohexene-1-carboxylic-acid synthase (SEPHCHS), EC 2.2.1.9
   2-Oxoglutarate + H+ + Isochorismate → 2-Succinyl-5-enolpyruvyl-6-hydroxy-3-cyclohexene-1-carboxylate + CO2  (cytosol)
   Genes: 1240771.3.4691.peg

29. 2-succinyl-6-hydroxy-2,4-cyclohexadiene-1-carboxylate synthase (SHCHCS3), EC 4.2.99.20
   2-Succinyl-5-enolpyruvyl-6-hydroxy-3-cyclohexene-1-carboxylate → 2-Succinyl-6-hydroxy-2,4-cyclohexadiene-1-carboxylate + Pyruvate  (cytosol)
   Genes: 1240771.3.4690.peg